Glutathione metabolism in Lysinibacillus fusiformis ZB2
Subsystem of AGORA 1.03 Lysinibacillus fusiformis ZB2, a genome-scale metabolic model of Lysinibacillus fusiformis ZB2. It holds 3 reactions and 7 genes.

reaction | equation | compartment | EC | gene rule | PMID
AMPTASECG: Alanyl Aminopeptidase (Cys-Gly) | L-cysteinylglycine + Water -> L-cysteine + Glycine | cytosol | 3.4.11.1, 3.4.11.2, 3.4.11.23 | ((g.25748.CDS.2739)) or ((g.25748.CDS.2121)) or ((g.25748.CDS.518 or g.25748.CDS.3979 or g.25748.CDS.207 or g.25748.CDS.4255)) | -
OPAHir: 5-Oxoproline Amidohydrolase (ATP-Hydrolysing) (Ir) | 5-oxoprolinate + ATP + 2 Water -> ADP + L-glutamate(1-) + proton + hydrogenphosphate | cytosol | - | g.25748.CDS.2591 | -
GGTA: Gamma-glutamyltransferase | L-cysteinylglycine + L-glutamate(1-) -> Reduced glutathione + Water | cytosol | - | unknown gene | -